iGD1348_working (diCenzo-GC/ViNE_Reconstruction): Valine, leucine and isoleucine degradation
Organism: an organism or community that the file does not name
24 reactions and 18 genes.
The model file names no subsystems; reactions are grouped by the subsystem or pathway that their identifiers have in BiGG, VMH, KEGG or MetaCyc, so a group may be only a fragment of its pathway.

- 2-Oxoglutarate + L-Isoleucine ⇌ L-Glutamate + 3MOP in the cytosol. Isoleucine aminotransferase (EC 2.6.1.42), encoded by smc00042 or smc02896. PROTEIN_ASSOCIATION:(IlvE2 or IlvE1);KEGG_RID:R02199;PROTEIN_CLASS:2.6.1.42;SUPPORT_LEVEL:Predicted;REFERENCES:;Mutants of either just ilvE2 or ilvE1 are prototrophs (de las Nieves Peltzer et al 2008), and so both may catalyze this reaction.
- 2-Oxoglutarate + L-Valine ⇌ L-Glutamate + 3-Methyl-2-oxobutanoate in the cytosol. Valine aminotransferase (EC 2.6.1.42, 2.6.1.6), encoded by smc00042 or smc02896. PROTEIN_ASSOCIATION:(IlvE2 or IlvE1);KEGG_RID:R01214;PROTEIN_CLASS:2.6.1.6;SUPPORT_LEVEL:Predicted;REFERENCES:;Mutants of either just ilvE2 or ilvE1 are prototrophs (de las Nieves Peltzer et al 2008), and so both may catalyze this reaction
- 2-Oxoglutarate + L-Leucine ⇌ L-Glutamate + 4MOP in the cytosol. Leucine aminotransferase (EC 2.6.1.42, 2.6.1.6, 2.6.1.67), encoded by smc00042 or smc02896. PROTEIN_ASSOCIATION:(IlvE2 or IlvE1);KEGG_RID:R01090;PROTEIN_CLASS:2.6.1.6;SUPPORT_LEVEL:Predicted;REFERENCES:;Mutants of either just ilvE2 or ilvE1 are prototrophs (de las Nieves Peltzer et al 2008), and so both may catalyze this reaction
- TPP + H+ + 4MOP → CO2 + 3-Methyl-1-hydroxybutyl-TPP in the cytosol. 4-methyl-2-oxopentanoate dehydrogenase   1 (EC 1.2.4.4), encoded by smc03201 and smc03202. PROTEIN_ASSOCIATION:(BkdAa and BkdAb);KEGG_RID:R07601;PROTEIN_CLASS:1.2.4.4;SUPPORT_LEVEL:Predicted;REFERENCES:
- Lipoamide + 3-Methyl-1-hydroxybutyl-TPP ⇌ TPP + S-(3-Methylbutanoyl)-dihydrolipoamide-E in the cytosol. 4-methyl-2-oxopentanoate dehydrogenase   2 (EC 1.2.4.4), encoded by smc03201 and smc03202. PROTEIN_ASSOCIATION:(BkdAa and BkdAb);KEGG_RID:R07602;PROTEIN_CLASS:1.2.4.4;SUPPORT_LEVEL:Predicted;REFERENCES:
- TPP + H+ + 3-Methyl-2-oxobutanoate → CO2 + 2-Methyl-1-hydroxypropyl-TPP in the cytosol. 3-methyl-2-oxobutanoate dehydrogenase   1 (EC 1.2.4.4), encoded by smc03201 and smc03202. PROTEIN_ASSOCIATION:(BkdAa and BkdAb);KEGG_RID:R07599;PROTEIN_CLASS:1.2.4.4;SUPPORT_LEVEL:Predicted;REFERENCES:
- Lipoamide + 2-Methyl-1-hydroxypropyl-TPP ⇌ TPP + S-(2-Methylpropionyl)-dihydrolipoamide in the cytosol. 3-methyl-2-oxobutanoate dehydrogenase   2 (EC 1.2.4.4), encoded by smc03201 and smc03202. PROTEIN_ASSOCIATION:(BkdAa and BkdAb);KEGG_RID:R07600;PROTEIN_CLASS:1.2.4.4;SUPPORT_LEVEL:Predicted;REFERENCES:
- TPP + H+ + 3MOP → CO2 + 2-Methyl-1-hydroxybutyl-TPP in the cytosol. 3-methyl-2-oxopentanoate dehydrogenase   1 (EC 1.2.4.4), encoded by smc03201 and smc03202. PROTEIN_ASSOCIATION:(BkdAa and BkdAb);KEGG_RID:R07603;PROTEIN_CLASS:1.2.4.4;SUPPORT_LEVEL:Predicted;REFERENCES:
- Lipoamide + 2-Methyl-1-hydroxybutyl-TPP ⇌ TPP + S-(2-Methylbutanoyl)-dihydrolipoamide-E in the cytosol. 3-methyl-2-oxopentanoate dehydrogenase   2 (EC 1.2.4.4), encoded by smc03201 and smc03202. PROTEIN_ASSOCIATION:(BkdAa and BkdAb);KEGG_RID:R07604;PROTEIN_CLASS:1.2.4.4;SUPPORT_LEVEL:Predicted;REFERENCES:
- Dihydrolipoamide + 2-Methylbutyryl-CoA ⇌ CoA + S-(2-Methylbutanoyl)-dihydrolipoamide-E in the cytosol. 3-methyl-2-oxopentanoate dehydrogenase   3 (EC 2.3.1.168), encoded by smc03203. PROTEIN_ASSOCIATION:BkdB;KEGG_RID:R03174;PROTEIN_CLASS:2.3.1.168;SUPPORT_LEVEL:Predicted;REFERENCES:
- Dihydrolipoamide + Isobutyryl-CoA ⇌ CoA + S-(2-Methylpropionyl)-dihydrolipoamide in the cytosol. 3-methyl-2-oxobutanoate dehydrogenase   3 (EC 2.3.1.168), encoded by smc03203. PROTEIN_ASSOCIATION:BkdB;KEGG_RID:R02662;PROTEIN_CLASS:2.3.1.168;SUPPORT_LEVEL:Predicted;REFERENCES:
- Dihydrolipoamide + Isovaleryl-CoA ⇌ CoA + S-(3-Methylbutanoyl)-dihydrolipoamide-E in the cytosol. 4-methyl-2-oxopentanoate dehydrogenase   3 (EC 2.3.1.168), encoded by smc03203. PROTEIN_ASSOCIATION:BkdB;KEGG_RID:R04097;PROTEIN_CLASS:2.3.1.168;SUPPORT_LEVEL:Predicted;REFERENCES:
- FADH2 + Dimethylacryloyl-CoA ⇌ FAD + H+ + Isovaleryl-CoA in the cytosol. Isovaleryl-CoA dehydrogenase (EC 1.3.8.4, 1.3.99.10, 1.3.99.3), encoded by smb21121. PROTEIN_ASSOCIATION:IvdH;KEGG_RID:R04095;PROTEIN_CLASS:1.3.8.4;SUPPORT_LEVEL:Experimental but incomplete;REFERENCES:diCenzo et al 2016;A 200 kb deletion that removes this locus does not appear to grow with L-valine as a carbon source, consistent with its annotated function.
- ATP + H2CO3 + Dimethylacryloyl-CoA ⇌ ADP + Phosphate + H+ + 3-Methylglutaconyl-CoA in the cytosol. Methylcrotonoyl-CoA carboxylase (EC 6.4.1.4), encoded by smb21124 and smb21122. PROTEIN_ASSOCIATION:(MccB and MccA);KEGG_RID:R04138;PROTEIN_CLASS:6.4.1.4;SUPPORT_LEVEL:Experimental but incomplete;REFERENCES:diCenzo et al 2016;A 200 kb deletion that removes this locus does not appear to grow with L-valine as a carbon source, consistent with its annotated function.
- HMG-CoA ⇌ H2O + 3-Methylglutaconyl-CoA in the cytosol. (S)-3-Hydroxy-3-methylglutaryl-CoA hydro-lyase (EC 4.2.1.18), encoded by smb21126. PROTEIN_ASSOCIATION:EccH2;KEGG_RID:R02085;PROTEIN_CLASS:4.2.1.18;SUPPORT_LEVEL:Experimental but incomplete;REFERENCES:diCenzo et al 2016;A 200 kb deletion that removes this locus does not appear to grow with L-valine as a carbon source, consistent with its annotated function.
- H2O + Methacrylyl-CoA ⇌ (S)-3-Hydroxyisobutyryl-CoA in the cytosol. 3-hydroxyisobutyryl-CoA hydrolase   1 (EC 4.2.1.17), encoded by smc01153. PROTEIN_ASSOCIATION:VutD;KEGG_RID:R04224;PROTEIN_CLASS:4.2.1.17;SUPPORT_LEVEL:Predicted;REFERENCES:;Deletion of the orthologous gene in S. fredii NGR234 prevents growth with valine (Curson et al 2014).
- H2O + (S)-3-Hydroxyisobutyryl-CoA → CoA + H+ + 3-Hydroxyisobutyrate in the cytosol. 3-hydroxyisobutyryl-CoA hydrolase   1 (EC 3.1.2.4), encoded by smb20752. PROTEIN_ASSOCIATION:VutE;KEGG_RID:R05064;PROTEIN_CLASS:3.1.2.4;SUPPORT_LEVEL:Experimental;REFERENCES:Zamani et al 2017
- ATP + Propionyl-CoA + H2CO3 → ADP + Phosphate + H+ + D-methylmalonyl-CoA in the cytosol. Propionyl-CoA carboxylase (EC 6.4.1.3), encoded by smb20755 and smb20756. PROTEIN_ASSOCIATION:(PccB and PccA);KEGG_RID:R01859;PROTEIN_CLASS:6.4.1.3;SUPPORT_LEVEL:Predicted;REFERENCES:;Present within a locus known to be involved in valine catabolism, although the effect of mutations of these genes on valine catabolism have not been reported.
- L-methylmalonyl-CoA ⇌ D-methylmalonyl-CoA in the cytosol. Methylmalonyl-CoA epimerase (EC 5.1.99.1), encoded by smc01930. PROTEIN_ASSOCIATION:Smc01930;KEGG_RID:R02765;PROTEIN_CLASS:5.1.99.1;SUPPORT_LEVEL:Predicted;REFERENCES:
- L-methylmalonyl-CoA ⇌ Succinyl-CoA in the cytosol. Methylmalonyl-CoA mutase (EC 5.4.99.2), encoded by smb20757. PROTEIN_ASSOCIATION:bhbA;KEGG_RID:R00833;PROTEIN_CLASS:5.4.99.2;SUPPORT_LEVEL:Experimental;REFERENCES:Charles and Aneja 1999; Zamani et al 2017
- 2-methyl-3-hydroxy-butyryl-CoA ⇌ H2O + Tiglyl-CoA in the cytosol. 3-hydroxymethylbutyryl-CoA hydrolase   1 (EC 4.2.1.17), encoded by smc01153. PROTEIN_ASSOCIATION:VutD;KEGG_RID:R04204;PROTEIN_CLASS:4.2.1.17;SUPPORT_LEVEL:Predicted;REFERENCES:
- NAD + 2-methyl-3-hydroxy-butyryl-CoA ⇌ NADH + H+ + 2-Methylacetoacetyl-CoA in the cytosol. 3-hydroxymethylbutyryl-CoA hydrolase   2 (EC 1.1.1.178, 1.1.1.35), encoded by smb20752. PROTEIN_ASSOCIATION:VutE;KEGG_RID:;PROTEIN_CLASS:3.1.2.4;SUPPORT_LEVEL:Experimental;REFERENCES:Zamani et al 2017
- Acetyl-CoA + Propionyl-CoA ⇌ CoA + 2-Methylacetoacetyl-CoA in the cytosol. Propanoyl-CoA acyltransferase (EC 2.3.1.16, 2.3.1.9), encoded by smc02228. PROTEIN_ASSOCIATION:FadA;KEGG_RID:R00927;PROTEIN_CLASS:2.3.1.16;SUPPORT_LEVEL:Predicted;REFERENCES:
- L-Alanine + 3-Oxo-2-methylpropanoate ⇌ Pyruvate + 3-Aminoisobutanoate in the cytosol. Alanine 3-oxopropanoate aminotransferase (EC 2.6.1.18), encoded by smc04388 or smc01534. PROTEIN_ASSOCIATION:(Smc04388 or Smc01534);KEGG_RID:R04187;PROTEIN_CLASS:2.6.1.18;SUPPORT_LEVEL:Predicted;REFERENCES:;This reaction is included for degradation of the 3-aminoisobutanoate produced in the previous reaction.